Listeria_monocytogenes_4a_L99 (opencobra/cobratoolbox): Glycolysis/gluconeogenesis
Organism: Listeria monocytogenes
31 reactions and 37 genes.

- H2O + Salicin 6-phosphate → 2-(Hydroxymethyl)phenol + D-Glucose 6-phosphate in the cytosol. 6-phospho-beta-glucosidase (EC 3.2.1.86), encoded by 565047.3.peg.288 or 565047.3.peg.944 or 565047.3.peg.343 or 565047.3.peg.558 or 565047.3.peg.2867 or 565047.3.peg.543 or 565047.3.peg.18 or 565047.3.peg.296.
- D-Glucose 6-phosphate ⇌ beta-D-glucose 6-phosphate in the cytosol. alpha-D-Glucose 6-phosphate ketol-isomerase (EC 5.1.3.15, 5.3.1.9), encoded by 565047.3.peg.2401.
- beta-D-glucose 6-phosphate ⇌ D-Fructose 6-phosphate in the cytosol. beta-D-Glucose 6-phosphate ketol-isomerase (EC 5.3.1.9), encoded by 565047.3.peg.2401.
- ATP + D-Fructose 6-phosphate → H+ + ADP + D-Fructose 1,6-bisphosphate in the cytosol. phosphofructokinase (EC 2.7.1.11), encoded by 565047.3.peg.1649.
- D-Fructose 1,6-bisphosphate ⇌ Dihydroxyacetone phosphate + Glyceraldehyde 3-phosphate in the cytosol. fructose-bisphosphate aldolase (EC 4.1.2.13), encoded by 565047.3.peg.2224 or 565047.3.peg.2589.
- Dihydroxyacetone phosphate ⇌ Glyceraldehyde 3-phosphate in the cytosol. triose-phosphate isomerase (EC 5.3.1.1), encoded by 565047.3.peg.2490 or 565047.3.peg.367.
- phosphate + NAD+ + Glyceraldehyde 3-phosphate ⇌ H+ + NADH + 3-Phospho-D-glyceroyl phosphate in the cytosol. glyceraldehyde-3-phosphate dehydrogenase (EC 1.2.1.12, 1.2.1.59), encoded by 565047.3.peg.2492.
- ATP + 3-Phospho-D-glycerate ⇌ ADP + 3-Phospho-D-glyceroyl phosphate in the cytosol. phosphoglycerate kinase (EC 2.7.2.3), encoded by 565047.3.peg.2491.
- H2O + D-Fructose 1,6-bisphosphate → phosphate + D-Fructose 6-phosphate in the cytosol. fructose-bisphosphatase (EC 3.1.3.11), encoded by 565047.3.peg.849.
- D-Glucose 6-phosphate ⇌ D-Fructose 6-phosphate in the cytosol. glucose-6-phosphate isomerase (EC 5.3.1.9), encoded by 565047.3.peg.2401.
- beta D-Glucose 1-phosphate ⇌ beta-D-glucose 6-phosphate in the cytosol. phosphoglucomutase, encoded by 565047.3.peg.2939.
- D-Glucose 1-phosphate ⇌ D-Glucose 6-phosphate in the cytosol. phosphoglucomutase (EC 5.4.2.2, 5.4.2.5, 5.4.2.8), no gene assigned.
- H2O + Salicin 6-phosphate → 2-(Hydroxymethyl)phenol + beta-D-glucose 6-phosphate in the cytosol. Salicin 6 phosphate glucohydrolase, encoded by 565047.3.peg.288 or 565047.3.peg.944 or 565047.3.peg.343 or 565047.3.peg.558 or 565047.3.peg.2867 or 565047.3.peg.543 or 565047.3.peg.18 or 565047.3.peg.296.
- H2O + Arbutin 6-phosphate → D-Glucose 6-phosphate + Hydroquinone in the cytosol. Arbutin 6-phosphate glucohydrolase (EC 3.2.1.86), encoded by 565047.3.peg.288 or 565047.3.peg.944 or 565047.3.peg.343 or 565047.3.peg.558 or 565047.3.peg.2867 or 565047.3.peg.543 or 565047.3.peg.18 or 565047.3.peg.296.
- H2O + Arbutin 6-phosphate → beta-D-glucose 6-phosphate + Hydroquinone in the cytosol. Arbutin 6-phosphate glucohydrolase, encoded by 565047.3.peg.288 or 565047.3.peg.944 or 565047.3.peg.343 or 565047.3.peg.558 or 565047.3.peg.2867 or 565047.3.peg.543 or 565047.3.peg.18 or 565047.3.peg.296.
- NAD+ + ethanol ⇌ H+ + acetaldehyde + NADH in the cytosol. alcohol dehydrogenase (ethanol) (EC 1.1.1.1, 1.1.1.71), encoded by 565047.3.peg.1717 or 565047.3.peg.788 or 565047.3.peg.1168.
- H2O + 6-Phospho-beta-D-glucosyl-(1,4)-D-glucose → D-Glucose 6-phosphate + D-glucose in the cytosol. 6-phospho-beta-glucosidase, encoded by 565047.3.peg.288 or 565047.3.peg.944 or 565047.3.peg.343 or 565047.3.peg.558 or 565047.3.peg.2867 or 565047.3.peg.543 or 565047.3.peg.18 or 565047.3.peg.296.
- beta D-glucose ⇌ D-glucose in the cytosol. aldose 1-epimerase (glucose), reversible, encoded by 565047.3.peg.2509.
- ATP + D-glucose → H+ + D-Glucose 6-phosphate + ADP in the cytosol. hexokinase (D-glucose:ATP) (EC 2.7.1.1, 2.7.1.2), encoded by 565047.3.peg.1415.
- D-Glycerate 2-phosphate ⇌ H2O + Phosphoenolpyruvate in the cytosol. enolase (EC 4.2.1.11), encoded by 565047.3.peg.2488.
- H+ + Phosphoenolpyruvate + ADP → ATP + pyruvate in the cytosol. pyruvate kinase (EC 2.7.1.40), encoded by 565047.3.peg.1648.
- NAD+ + (S)-lactate ⇌ H+ + NADH + pyruvate in the cytosol. L-lactate dehydrogenase (EC 1.1.1.27), encoded by 565047.3.peg.227 or 565047.3.peg.1612 or 565047.3.peg.1746.
- H+ + pyruvate + lipoamide → CO2 + S-Acetyldihydrolipoamide in the cytosol. pyruvate dehydrogenase (lipoamide) (EC 1.2.4.1), no gene assigned.
- CoA + S-Acetyldihydrolipoamide ⇌ dihydrolipoamide + Acetyl-CoA in the cytosol. pyruvate dehydrogenase (dihydrolipoamide) reversible (EC 2.3.1.12, 2.3.1.168), encoded by 565047.3.peg.1075.
- dihydrolipoamide + NAD+ → H+ + NADH + lipoamide in the cytosol. pyruvate dehydrogenase (dihydrolipoamide dehydrogenase), encoded by 565047.3.peg.1447 or 565047.3.peg.1076.
- phosphate + ATP + pyruvate → H+ + AMP + Diphosphate + Phosphoenolpyruvate in the cytosol. Pyruvate,phosphate dikinase. (EC 2.7.9.1), encoded by 565047.3.peg.1950.
- H2O + ATP + pyruvate → 2 H+ + phosphate + AMP + Phosphoenolpyruvate in the cytosol. phosphoenolpyruvate synthase (EC 2.7.9.2), encoded by 565047.3.peg.429.
- ATP + D-Fructose 1-phosphate → H+ + ADP + D-Fructose 1,6-bisphosphate in the cytosol. fructose-1-phosphate kinase (EC 2.7.1.56), encoded by 565047.3.peg.2183 and (565047.3.peg.2183 or 565047.3.peg.2364).
- ATP + beta D-glucose → H+ + beta-D-glucose 6-phosphate + ADP in the cytosol. ATPD-glucose 6-phosphotransferase, encoded by 565047.3.peg.1415.
- ATP + D-Tagatose 6-phosphate → H+ + ADP + D-Tagatose 1,6-biphosphate in the cytosol. Phosphofructokinase (EC 2.7.1.11, 2.7.1.144, 2.7.1.56), encoded by 565047.3.peg.1649 or (565047.3.peg.2183 and (565047.3.peg.2183 or 565047.3.peg.2364)).
- D-Glycerate 2-phosphate ⇌ 3-Phospho-D-glycerate in the cytosol. phosphoglycerate mutase (EC 5.4.2.1, 5.4.2.11, 5.4.2.12), encoded by 565047.3.peg.2489 or 565047.3.peg.2297.

Genes: 565047.3.peg.288, 565047.3.peg.944, 565047.3.peg.343, 565047.3.peg.558, 565047.3.peg.2867, 565047.3.peg.543, 565047.3.peg.18, 565047.3.peg.296, 565047.3.peg.1717, 565047.3.peg.788, 565047.3.peg.1168, 565047.3.peg.2488, 565047.3.peg.2224, 565047.3.peg.2589, 565047.3.peg.849, 565047.3.peg.2183, 565047.3.peg.2364, 565047.3.peg.2401, 565047.3.peg.2509, 565047.3.peg.2492, 565047.3.peg.1415, 565047.3.peg.227, 565047.3.peg.1612, 565047.3.peg.1746, 565047.3.peg.1075, 565047.3.peg.1447, 565047.3.peg.1076, 565047.3.peg.1649, 565047.3.peg.2491, 565047.3.peg.2489, 565047.3.peg.2297, 565047.3.peg.2939, 565047.3.peg.1950, 565047.3.peg.429, 565047.3.peg.1648, 565047.3.peg.2490, 565047.3.peg.367